Synthesis and degradation of ketone bodies in Thermoanaerobacter wiegelii Rt8.B1
Subsystem of Path2Models BMID000000141613, a genome-scale metabolic model of Thermoanaerobacter wiegelii Rt8.B1. It holds 1 reaction and 1 gene.
The model assigns no subsystems; reactions are grouped by the KEGG pathway of their KEGG reaction, so a group may be only a fragment of its pathway. Arrows are two-way because the pipeline did not curate directions.

- CoA + acetoacetyl-CoA(4-) <=> 2 acetyl-CoA(4-) in the intracellular. Acetyl-CoA:acetyl-CoA C-acetyltransferase (EC 2.3.1.16, 2.3.1.9), encoded by Thewi_0622. KEGG R00238.